AGORA2 Streptococcus agalactiae GB00601: Nucleotide sugar metabolism
Organism: Streptococcus agalactiae GB00601
4 reactions and 9 genes.

1. CDP-3,6-dideoxy-D-glucose 2-epimerase (DDOGE)
   CDP-3,6-dideoxy-D-glucose ⇌ CDP-3,6-dideoxy-D-mannose  (cytosol)
   Genes: SAG0332_RS115615 or WP_000717643.1

2. Glucose-1-Phosphate Thymidylyltransferase (G1PTT), EC 2.7.7.24
   dTTP + D-Glucose 1-phosphate + proton → dTDP-glucose(2-) + Diphosphate  (cytosol)
   Genes: WP_000676115.1 or SAG0332_RS0110375

3. DTDPglucose 4, 6-Dehydratase (TDPGDH), EC 4.2.1.46
   dTDP-glucose(2-) → dTDP-4-dehydro-6-deoxy-alpha-D-glucose(2-) + Water  (cytosol)
   Genes: WP_000277598.1 or SAG0332_RS118995 or SAG0332_RS120410

4. ATP:D-ribose-5-phosphate 1-phosphotransferase (R5PPT)
   ATP + alpha-D-Ribose 5-phosphate ⇌ ADP + proton + D-Ribose 1,5-bisphosphate  (cytosol)
   Genes: QOR44_RS05390 [WP_000068109.1] or SAG0332_RS114195